One subsystem of Sphingomonas_sp__Leaf34_SEED_model (roschlec/phdproject), a genome-scale metabolic model of Sphingomonas sp. Leaf34: 11 reactions and 12 genes.
The model file names no subsystems; reactions are grouped by the subsystem or pathway that their identifiers have in BiGG, VMH, KEGG or MetaCyc, so a group may be only a fragment of its pathway.

1. (S)-malate:NAD+ oxidoreductase, EC 1.1.1.299, 1.1.1.37
   NAD + L-Malate ⇌ NADH + Oxaloacetate + H+  (cytosol_0)
   Genes: (fig|1736216.4.peg.2610 or fig|1736216.4.peg.377) or (fig|1736216.4.peg.377 or fig|1736216.4.peg.2610)

2. acetyl CoA oxaloacetate C acetyltransferase thioester hydrolysing, EC 2.3.3.1, 2.3.3.16, 2.3.3.3
   H2O + Acetyl-CoA + Oxaloacetate → CoA + H+ + Citrate  (cytosol_0)
   Genes: fig|1736216.4.peg.1853 or fig|1736216.4.peg.2323

3. citrate hydro lyase cis aconitate forming, EC 4.2.1.3, 4.2.1.4
   Citrate ⇌ H2O + cis-Aconitate  (cytosol_0)
   Genes: fig|1736216.4.peg.79 and unknown gene

4. isocitrate hydro lyase cis aconitate forming, EC 4.2.1.3
   Isocitrate ⇌ H2O + cis-Aconitate  (cytosol_0)
   Genes: unknown gene and fig|1736216.4.peg.79

5. Succinate:CoA ligase (ADP-forming), EC 6.2.1.5
   ATP + CoA + Succinate ⇌ ADP + Phosphate + Succinyl-CoA  (cytosol_0)
   Genes: fig|1736216.4.peg.375 and fig|1736216.4.peg.963

6. succinyl-CoA:enzyme N6-(dihydrolipoyl)lysine S-succinyltransferase, EC 2.3.1.61
   Succinyl-CoA + Dihydrolipoamide ⇌ CoA + S-Succinyldihydrolipoamide  (cytosol_0)
   Genes: fig|1736216.4.peg.373

7. 3-Carboxy-1-hydroxypropyl-ThPP:lipoamde, EC 1.2.4.2
   Lipoamide + 3-Carboxy-1-hydroxypropyl-ThPP ⇌ TPP + S-Succinyldihydrolipoamide  (cytosol_0)
   Genes: fig|1736216.4.peg.374

8. 2-Oxoglutarate:Thiamin diphosphate 2-oxidoreductase(decarboxylating, EC 1.2.4.2
   2-Oxoglutarate + TPP + H+ → CO2 + 3-Carboxy-1-hydroxypropyl-ThPP  (cytosol_0)
   Genes: fig|1736216.4.peg.374

9. S malate hydro lyase fumarate forming, EC 4.2.1.2
   L-Malate ⇌ H2O + Fumarate  (cytosol_0)
   Genes: fig|1736216.4.peg.403 or fig|1736216.4.peg.622

10. Isocitrate:NADP+ oxidoreductase (decarboxylating), EC 1.1.1.42
   NADP + Isocitrate ⇌ NADPH + H+ + Oxalosuccinate  (cytosol_0)
   Genes: fig|1736216.4.peg.2846

11. oxalosuccinate carboxy lyase 2 oxoglutarate forming, EC 1.1.1.42, 4.1.1.-
   H+ + Oxalosuccinate → CO2 + 2-Oxoglutarate  (cytosol_0)
   Genes: fig|1736216.4.peg.2846

Subsystem: Citrate cycle (TCA cycle)